# Cardiolipin Biosynthesis CL(i-13:0/20:0/24:0/i-24:0) (PW247974)

Organism: Homo sapiens
Category: Metabolic

## Reactions among these elements
1. Dihydroxyacetone phosphate + NADH => Glycerol 3-phosphate + NAD; catalysed by Glycerol-3-phosphate dehydrogenase [NAD(+)], cytoplasmic (GPD1)
2. Isotridecanoyl-CoA + Glycerol 3-phosphate => Coenzyme A + LysoPA(i-13:0/0:0); catalysed by Glycerol-3-phosphate acyltransferase (GPAM)

## Proteins
Glycerol-3-phosphate dehydrogenase [NAD(+)], cytoplasmic (GPD1, P21695); 1-Acyl-sn-glycerol-3-phosphate acyltransferase epsilon (AGPAT5, Q9NUQ2); Phosphatidate cytidylyltransferase 2 (CDS2, O95674); CDP-diacylglycerol--glycerol-3-phosphate 3-phosphatidyltransferase, mitochondrial (PGS1, Q32NB8); Phosphatidylglycerophosphatase and protein-tyrosine phosphatase 1 (PTPMT1, Q8WUK0); Cardiolipin synthase (CRLS1, Q9UJA2); Glycerol-3-phosphate acyltransferase

## Genes in the diagram
GPAM

## Metabolites
Coenzyme A; Cytidine monophosphate; Cytidine triphosphate; Dihydroxyacetone phosphate; Eicosanoyl-CoA; Glycerol 3-phosphate; Hydrogen Ion; Isotridecanoyl-CoA; LysoPA(i-13:0/0:0); NAD; NADH; PG(16:0/16:0); Phosphate; Pyrophosphate; Water

## Summary
Cardiolipin (CL) is an important component of the inner mitochondrial membrane where it constitutes about 20% of the total lipid composition. It is essential for the optimal function of numerous enzymes that are involved in mitochondrial energy metabolism (Wikipedia). Cardiolipin biosynthesis occurs mainly in the mitochondria, but there also exists an alternative synthesis route for CDP-diacylglycerol that takes place in the endoplasmic reticulum. This second route may supplement this pathway. All membrane-localized enzymes are coloured dark green in the image. First, dihydroxyacetone phosphate (or glycerone phosphate) from glycolysis is used by the cytosolic enzyme glycerol-3-phosphate dehydrogenase [NAD(+)] to synthesize sn-glycerol 3-phosphate. Second, the mitochondrial outer membrane enzyme glycerol-3-phosphate acyltransferase esterifies an acyl-group to the sn-1 position of sn-glycerol 3-phosphate to form 1-acyl-sn-glycerol 3-phosphate (lysophosphatidic acid or LPA). Third, the enzyme 1-acyl-sn-glycerol-3-phosphate acyltransferase converts LPA into phosphatidic acid (PA or 1,2-diacyl-sn-glycerol 3-phosphate) by esterifying an acyl-group to the sn-2 position of the glycerol backbone. PA is then transferred to the inner mitochondrial membrane to continue cardiolipin synthesis. Fourth, magnesium-dependent phosphatidate cytidylyltransferase catalyzes the conversion of PA into CDP-diacylglycerol. Fifth, CDP-diacylglycerol--glycerol-3-phosphate 3-phosphatidyltransferase synthesizes phosphatidylglycerophosphate (PGP). Sixth, phosphatidylglycerophosphatase and protein-tyrosine phosphatase dephosphorylates PGP to form phosphatidylglycerol (PG). Last, cardiolipin synthase catalyzes the synthesis of cardiolipin by transferring a phosphatidyl group from a second CDP-diacylglycerol to PG. It requires a divalent metal cation cofactor.

## References
PMID 16678169, PMID 21173190, PMID 22409430, PMID 16460752